Fatty acid elongation in Idiomarina piscisalsi
Subsystem of KBase model GCF_002211765.1, a genome-scale metabolic model of Idiomarina piscisalsi. It holds 17 reactions and 6 genes.
The model file names no subsystems; reactions are grouped by the subsystem or pathway that their identifiers have in BiGG, VMH, KEGG or MetaCyc, so a group may be only a fragment of its pathway.

reaction | equation | compartment | EC | gene rule | PMID
rxn03239_c0: (S)-3-Hydroxyhexadecanoyl-CoA:NAD+ oxidoreductase | NAD + (S)-3-Hydroxyhexadecanoyl-CoA ⇌ NADH + H+ + 3-Oxopalmitoyl-CoA | cytosol | 1.1.1.211, 1.1.1.35 | CEW91_RS08340 and CEW91_RS12225 | -
rxn02804_c0: myristoyl-CoA:acetylCoA C-myristoyltransferase | Acetyl-CoA + Myristoyl-CoA ⇌ CoA + 3-Oxopalmitoyl-CoA | cytosol | 2.3.1.155, 2.3.1.16 | CEW91_RS07705 or (CEW91_RS12230 and CEW91_RS08345) | -
rxn03248_c0: Hexanoyl-CoA:acetyl-CoA C-acyltransferase | Acetyl-CoA + Hexanoyl-CoA ⇌ CoA + 3-Oxooctanoyl-CoA | cytosol | 2.3.1.16 | CEW91_RS07705 or (CEW91_RS12230 and CEW91_RS08345) | -
rxn03246_c0: (S)-Hydroxyoctanoyl-CoA:NAD+ oxidoreductase | NAD + (S)-Hydroxyoctanoyl-CoA ⇌ NADH + H+ + 3-Oxooctanoyl-CoA | cytosol | 1.1.1.211, 1.1.1.35 | CEW91_RS08340 and CEW91_RS12225 | -
rxn03245_c0: (S)-Hydroxydecanoyl-CoA hydro-lyase | (S)-Hydroxydecanoyl-CoA ⇌ H2O + (2E)-Decenoyl-CoA | cytosol | 4.2.1.17, 4.2.1.74 | CEW91_RS08340 and CEW91_RS12225 and CEW91_RS03800 | -
rxn02911_c0: (S)-3-Hydroxydodecanoyl-CoA hydro-lyase | (S)-3-Hydroxydodecanoyl-CoA ⇌ H2O + (2E)-Dodecenoyl-CoA | cytosol | 4.2.1.17, 4.2.1.74 | CEW91_RS08340 and CEW91_RS12225 and CEW91_RS03800 | -
rxn06777_c0: (S)-3-Hydroxytetradecanoyl-CoA:NAD+ oxidoreductase | NAD + (S)-3-Hydroxytetradecanoyl-CoA ⇌ NADH + H+ + 3-Oxotetradecanoyl-CoA | cytosol | 1.1.1.211, 1.1.1.35 | CEW91_RS08340 and CEW91_RS12225 | -
rxn06510_c0: Lauroyl-CoA:acetyl-CoA C-acyltransferase | Acetyl-CoA + Lauroyl-CoA ⇌ CoA + 3-Oxotetradecanoyl-CoA | cytosol | 2.3.1.16 | CEW91_RS07705 or (CEW91_RS08345 and CEW91_RS12230) | -
rxn03240_c0: (S)-3-Hydroxyhexadecanoyl-CoA hydro-lyase | (S)-3-Hydroxyhexadecanoyl-CoA ⇌ H2O + (2E)-Hexadecenoyl-CoA | cytosol | 4.2.1.17, 4.2.1.74 | CEW91_RS08340 and CEW91_RS12225 and CEW91_RS03800 | -
rxn03244_c0: (S)-Hydroxydecanoyl-CoA:NAD+ oxidoreductase | NAD + (S)-Hydroxydecanoyl-CoA ⇌ NADH + H+ + 3-Oxodecanoyl-CoA | cytosol | 1.1.1.211, 1.1.1.35 | CEW91_RS08340 and CEW91_RS12225 | -
rxn02680_c0: Octanoyl-CoA:acetyl-CoA C-acyltransferase | Acetyl-CoA + Octanoyl-CoA ⇌ CoA + 3-Oxodecanoyl-CoA | cytosol | 2.3.1.16 | CEW91_RS07705 or (CEW91_RS08345 and CEW91_RS12230) | -
rxn03247_c0: (S)-Hydroxyoctanoyl-CoA hydro-lyase | (S)-Hydroxyoctanoyl-CoA ⇌ H2O + (2E)-Octenoyl-CoA | cytosol | 4.2.1.17, 4.2.1.74 | CEW91_RS08340 and CEW91_RS12225 and CEW91_RS03800 | -
rxn03243_c0: Decanoyl-CoA:acetyl-CoA C-acyltransferase | Acetyl-CoA + Decanoyl-CoA ⇌ CoA + 3-Oxododecanoyl-CoA | cytosol | 2.3.1.16 | CEW91_RS07705 or (CEW91_RS12230 and CEW91_RS08345) | -
rxn03242_c0: (S)-3-Hydroxydodecanoyl-CoA:NAD+ oxidoreductase | NAD + (S)-3-Hydroxydodecanoyl-CoA ⇌ NADH + H+ + 3-Oxododecanoyl-CoA | cytosol | 1.1.1.211, 1.1.1.35 | CEW91_RS08340 and CEW91_RS12225 | -
rxn03249_c0: (S)-Hydroxyhexanoyl-CoA:NAD+ oxidoreductase | NAD + (S)-Hydroxyhexanoyl-CoA ⇌ NADH + H+ + 3-Oxohexanoyl-CoA | cytosol | 1.1.1.211, 1.1.1.35 | CEW91_RS08340 and CEW91_RS12225 | -
rxn00874_c0: butanoyl-CoA:acetyl-CoA C-butanoyltransferase | Acetyl-CoA + Butyryl-CoA ⇌ CoA + 3-Oxohexanoyl-CoA | cytosol | 2.3.1.16, 2.3.1.9 | CEW91_RS07705 or (CEW91_RS08345 and CEW91_RS12230) or (CEW91_RS12230 and CEW91_RS08345) | -
rxn03241_c0: (S)-3-Hydroxytetradecanoyl-CoA hydro-lyase | (S)-3-Hydroxytetradecanoyl-CoA ⇌ H2O + (2E)-Tetradecenoyl-CoA | cytosol | 4.2.1.17, 4.2.1.74 | CEW91_RS08340 and CEW91_RS12225 and CEW91_RS03800 | -

Genes: CEW91_RS08340, CEW91_RS12225, CEW91_RS07705, CEW91_RS12230, CEW91_RS08345, CEW91_RS03800